A KEGG organism pathway
Organism: Streptomyces fagopyri (Prokaryotes > Bacteria > Actinomycetota > Streptomyces)
Genes are placed on KEGG's reference pathway by orthology. The organism may not use every step.
Only part of this genome's gene assignments is listed here.

## Reaction sequence 1 (genes listed for only part of it)
Step 1: Palmitoyl-CoA => trans-Hexadec-2-enoyl-CoA. Palmitoyl-CoA + FAD <=> trans-Hexadec-2-enoyl-CoA + FADH2 (R01279, EC 1.3.8.7). Catalysed by acyl-CoA dehydrogenase: GFH48_36345.
Step 2: trans-Hexadec-2-enoyl-CoA <=> (S)-3-Hydroxyhexadecanoyl-CoA. (S)-3-Hydroxyhexadecanoyl-CoA <=> trans-Hexadec-2-enoyl-CoA + H2O (R04738, EC 4.2.1.17). Catalysed by enoyl-CoA hydratase: GFH48_13675; 3-hydroxyacyl-CoA dehydrogenase / enoyl-CoA hydratase / 3-hydroxybutyryl-CoA epimerase: GFH48_08250.
Step 3: (S)-3-Hydroxyhexadecanoyl-CoA <=> 3-Oxopalmitoyl-CoA. (S)-3-Hydroxyhexadecanoyl-CoA + NAD+ <=> 3-Oxopalmitoyl-CoA + NADH + H+ (R04737, EC 1.1.1.35). Catalysed by 3-hydroxyacyl-CoA dehydrogenase / enoyl-CoA hydratase / 3-hydroxybutyryl-CoA epimerase: GFH48_08250.
Step 4: 3-Oxopalmitoyl-CoA <=> Tetradecanoyl-CoA + Acetyl-CoA. Tetradecanoyl-CoA + Acetyl-CoA <=> CoA + 3-Oxopalmitoyl-CoA (R03991, EC 2.3.1.16). Catalysed by acetyl-CoA acyltransferase: GFH48_28325.
Step 5: Tetradecanoyl-CoA => trans-Tetradec-2-enoyl-CoA. Tetradecanoyl-CoA + FAD <=> trans-Tetradec-2-enoyl-CoA + FADH2 (R03990, EC 1.3.8.7). Catalysed by acyl-CoA dehydrogenase: GFH48_36345.
Step 6: trans-Tetradec-2-enoyl-CoA <=> (S)-3-Hydroxytetradecanoyl-CoA. (S)-3-Hydroxytetradecanoyl-CoA <=> trans-Tetradec-2-enoyl-CoA + H2O (R04740, EC 4.2.1.17). Catalysed by enoyl-CoA hydratase: GFH48_13675; 3-hydroxyacyl-CoA dehydrogenase / enoyl-CoA hydratase / 3-hydroxybutyryl-CoA epimerase: GFH48_08250.
Step 7: (S)-3-Hydroxytetradecanoyl-CoA <=> 3-Oxotetradecanoyl-CoA. (S)-3-Hydroxytetradecanoyl-CoA + NAD+ <=> 3-Oxotetradecanoyl-CoA + NADH (R04739, EC 1.1.1.35). Catalysed by 3-hydroxyacyl-CoA dehydrogenase / enoyl-CoA hydratase / 3-hydroxybutyryl-CoA epimerase: GFH48_08250.
Step 8: 3-Oxotetradecanoyl-CoA <=> Lauroyl-CoA + Acetyl-CoA. Lauroyl-CoA + Acetyl-CoA <=> CoA + 3-Oxotetradecanoyl-CoA (R03858, EC 2.3.1.16). Catalysed by acetyl-CoA acyltransferase: GFH48_28325.
Step 9: Lauroyl-CoA => 2-trans-Dodecenoyl-CoA. Lauroyl-CoA + FAD <=> 2-trans-Dodecenoyl-CoA + FADH2 (R03857, EC 1.3.8.7). Catalysed by acyl-CoA dehydrogenase: GFH48_36345.
Step 10: 2-trans-Dodecenoyl-CoA <=> (S)-3-Hydroxydodecanoyl-CoA. (S)-3-Hydroxydodecanoyl-CoA <=> 2-trans-Dodecenoyl-CoA + H2O (R04170, EC 4.2.1.17). Catalysed by enoyl-CoA hydratase: GFH48_13675; 3-hydroxyacyl-CoA dehydrogenase / enoyl-CoA hydratase / 3-hydroxybutyryl-CoA epimerase: GFH48_08250.
Step 11: (S)-3-Hydroxydodecanoyl-CoA <=> 3-Oxododecanoyl-CoA. (S)-3-Hydroxydodecanoyl-CoA + NAD+ <=> 3-Oxododecanoyl-CoA + NADH + H+ (R04741, EC 1.1.1.35). Catalysed by 3-hydroxyacyl-CoA dehydrogenase / enoyl-CoA hydratase / 3-hydroxybutyryl-CoA epimerase: GFH48_08250.
Step 12: 3-Oxododecanoyl-CoA <=> Decanoyl-CoA + Acetyl-CoA. Decanoyl-CoA + Acetyl-CoA <=> CoA + 3-Oxododecanoyl-CoA (R04742, EC 2.3.1.16). Catalysed by acetyl-CoA acyltransferase: GFH48_28325.
Step 13: Decanoyl-CoA => trans-Dec-2-enoyl-CoA. Decanoyl-CoA + FAD <=> trans-Dec-2-enoyl-CoA + FADH2 (R04754, EC 1.3.8.7). Catalysed by acyl-CoA dehydrogenase: GFH48_36345.
Step 14: trans-Dec-2-enoyl-CoA <=> (S)-Hydroxydecanoyl-CoA. (S)-Hydroxydecanoyl-CoA <=> trans-Dec-2-enoyl-CoA + H2O (R04744, EC 4.2.1.17). Catalysed by enoyl-CoA hydratase: GFH48_13675; 3-hydroxyacyl-CoA dehydrogenase / enoyl-CoA hydratase / 3-hydroxybutyryl-CoA epimerase: GFH48_08250.
Step 15: (S)-Hydroxydecanoyl-CoA <=> 3-Oxodecanoyl-CoA. Reaction R04743.
Step 16: 3-Oxodecanoyl-CoA <=> Octanoyl-CoA + Acetyl-CoA. Octanoyl-CoA + Acetyl-CoA <=> CoA + 3-Oxodecanoyl-CoA (R03778, EC 2.3.1.16). Catalysed by acetyl-CoA acyltransferase: GFH48_28325.
Step 17: Octanoyl-CoA => trans-Oct-2-enoyl-CoA. Octanoyl-CoA + FAD <=> trans-Oct-2-enoyl-CoA + FADH2 (R03777, EC 1.3.8.7). Catalysed by acyl-CoA dehydrogenase: GFH48_36345.
Step 18: trans-Oct-2-enoyl-CoA <=> (S)-3-Hydroxyoctanoyl-CoA. (S)-3-Hydroxyoctanoyl-CoA <=> trans-Oct-2-enoyl-CoA + H2O (R04746, EC 4.2.1.17). Catalysed by enoyl-CoA hydratase: GFH48_13675; 3-hydroxyacyl-CoA dehydrogenase / enoyl-CoA hydratase / 3-hydroxybutyryl-CoA epimerase: GFH48_08250.
Step 19: (S)-3-Hydroxyoctanoyl-CoA <=> 3-Oxooctanoyl-CoA. (S)-3-Hydroxyoctanoyl-CoA + NAD+ <=> 3-Oxooctanoyl-CoA + NADH + H+ (R04745, EC 1.1.1.35). Catalysed by 3-hydroxyacyl-CoA dehydrogenase / enoyl-CoA hydratase / 3-hydroxybutyryl-CoA epimerase: GFH48_08250.
Step 20: 3-Oxooctanoyl-CoA <=> Hexanoyl-CoA + Acetyl-CoA. Hexanoyl-CoA + Acetyl-CoA <=> CoA + 3-Oxooctanoyl-CoA (R04747, EC 2.3.1.16). Catalysed by acetyl-CoA acyltransferase: GFH48_28325.
Step 21: Hexanoyl-CoA => trans-Hex-2-enoyl-CoA. Hexanoyl-CoA + FAD <=> trans-Hex-2-enoyl-CoA + FADH2 (R04751, EC 1.3.8.7). Catalysed by acyl-CoA dehydrogenase: GFH48_36345.
Step 22: trans-Hex-2-enoyl-CoA <=> (S)-Hydroxyhexanoyl-CoA. (S)-Hydroxyhexanoyl-CoA <=> trans-Hex-2-enoyl-CoA + H2O (R04749, EC 4.2.1.17). Catalysed by enoyl-CoA hydratase: GFH48_13675; 3-hydroxyacyl-CoA dehydrogenase / enoyl-CoA hydratase / 3-hydroxybutyryl-CoA epimerase: GFH48_08250.
Step 23: (S)-Hydroxyhexanoyl-CoA <=> 3-Oxohexanoyl-CoA. (S)-Hydroxyhexanoyl-CoA + NAD+ <=> 3-Oxohexanoyl-CoA + NADH + H+ (R04748, EC 1.1.1.35). Catalysed by 3-hydroxyacyl-CoA dehydrogenase / enoyl-CoA hydratase / 3-hydroxybutyryl-CoA epimerase: GFH48_08250.
Step 24: 3-Oxohexanoyl-CoA <=> Butanoyl-CoA + Acetyl-CoA. Acetyl-CoA + Butanoyl-CoA <=> CoA + 3-Oxohexanoyl-CoA (R01177, EC 2.3.1.16, 2.3.1.9). Catalysed by acetyl-CoA C-acetyltransferase: GFH48_04700, GFH48_08255, GFH48_13970, GFH48_24095, GFH48_28200, GFH48_29865, GFH48_37085; acetyl-CoA acyltransferase: GFH48_28325.
Step 25: Butanoyl-CoA <=> Crotonoyl-CoA. Butanoyl-CoA + FAD <=> FADH2 + Crotonoyl-CoA (R01175, EC 1.3.8.7). Catalysed by acyl-CoA dehydrogenase: GFH48_36345.
Step 26: Crotonoyl-CoA <=> (S)-3-Hydroxybutanoyl-CoA. (S)-3-Hydroxybutanoyl-CoA <=> Crotonoyl-CoA + H2O (R03026, EC 4.2.1.17). Catalysed by enoyl-CoA hydratase: GFH48_13675; 3-hydroxyacyl-CoA dehydrogenase / enoyl-CoA hydratase / 3-hydroxybutyryl-CoA epimerase: GFH48_08250.
Step 27: (S)-3-Hydroxybutanoyl-CoA <=> Acetoacetyl-CoA. (S)-3-Hydroxybutanoyl-CoA + NAD+ <=> Acetoacetyl-CoA + NADH + H+ (R01975, EC 1.1.1.35). Catalysed by 3-hydroxyacyl-CoA dehydrogenase / enoyl-CoA hydratase / 3-hydroxybutyryl-CoA epimerase: GFH48_08250.
Step 28: Acetoacetyl-CoA <=> Acetyl-CoA. 2 Acetyl-CoA <=> CoA + Acetoacetyl-CoA (R00238, EC 2.3.1.16, 2.3.1.9). Catalysed by acetyl-CoA C-acetyltransferase: GFH48_04700, GFH48_08255, GFH48_13970, GFH48_24095, GFH48_28200, GFH48_29865, GFH48_37085; acetyl-CoA acyltransferase: GFH48_28325.

## Further reactions
- Acetoacetyl-[acp] => (3R)-3-Hydroxybutanoyl-[acyl-carrier protein]. (3R)-3-Hydroxybutanoyl-[acyl-carrier protein] + NADP+ <=> Acetoacetyl-[acp] + NADPH + H+ (R04533, EC 1.1.1.100). Catalysed by 3-oxoacyl-[acyl-carrier protein] reductase: GFH48_12045.
- 3-Oxohexanoyl-[acp] => (3R)-3-Hydroxyhexanoyl-[acyl-carrier protein]. (3R)-3-Hydroxyhexanoyl-[acyl-carrier protein] + NADP+ <=> 3-Oxohexanoyl-[acp] + NADPH + H+ (R04953, EC 1.1.1.100). Catalysed by 3-oxoacyl-[acyl-carrier protein] reductase: GFH48_12045.
- 3-Oxooctanoyl-[acp] => (3R)-3-Hydroxyoctanoyl-[acyl-carrier protein]. (3R)-3-Hydroxyoctanoyl-[acyl-carrier protein] + NADP+ <=> 3-Oxooctanoyl-[acp] + NADPH + H+ (R04536, EC 1.1.1.100). Catalysed by 3-oxoacyl-[acyl-carrier protein] reductase: GFH48_12045.
- 3-Oxodecanoyl-[acp] => (3R)-3-Hydroxydecanoyl-[acyl-carrier protein]. (3R)-3-Hydroxydecanoyl-[acyl-carrier protein] + NADP+ <=> 3-Oxodecanoyl-[acp] + NADPH (R04534, EC 1.1.1.100). Catalysed by 3-oxoacyl-[acyl-carrier protein] reductase: GFH48_12045.
- 3-Oxododecanoyl-[acp] => (3R)-3-Hydroxydodecanoyl-[acyl-carrier protein]. (3R)-3-Hydroxydodecanoyl-[acyl-carrier protein] + NADP+ <=> 3-Oxododecanoyl-[acp] + NADPH + H+ (R04964, EC 1.1.1.100). Catalysed by 3-oxoacyl-[acyl-carrier protein] reductase: GFH48_12045.
- 3-Oxotetradecanoyl-[acp] => (3R)-3-Hydroxytetradecanoyl-[acyl-carrier protein]. (3R)-3-Hydroxytetradecanoyl-[acyl-carrier protein] + NADP+ <=> 3-Oxotetradecanoyl-[acp] + NADPH + H+ (R04566, EC 1.1.1.100). Catalysed by 3-oxoacyl-[acyl-carrier protein] reductase: GFH48_12045.
- 3-Oxohexadecanoyl-[acp] => (3R)-3-Hydroxypalmitoyl-[acyl-carrier protein]. (3R)-3-Hydroxypalmitoyl-[acyl-carrier protein] + NADP+ <=> 3-Oxohexadecanoyl-[acp] + NADPH + H+ (R04543, EC 1.1.1.100). Catalysed by 3-oxoacyl-[acyl-carrier protein] reductase: GFH48_12045.
- Acetyl-CoA => Malonyl-CoA. ATP + Acetyl-CoA + HCO3- <=> ADP + Orthophosphate + Malonyl-CoA (R00742, EC 6.4.1.2). Catalysed by acetyl-CoA/propionyl-CoA/long-chain acyl-CoA carboxylase, biotin carboxylase, biotin carboxyl carrier protein: GFH48_16280, GFH48_20465.
- Acetyl-CoA + Malonyl-[acyl-carrier protein] => Acetoacetyl-[acp]. Acetyl-CoA + Malonyl-[acyl-carrier protein] <=> Acetoacetyl-[acp] + CoA + CO2 (R10707, EC 2.3.1.180). Catalysed by 3-oxoacyl-[acyl-carrier-protein] synthase III: fabH (GFH48_09265), fabH (GFH48_27705).
- Hexadecanoic acid => Palmitoyl-CoA. ATP + Hexadecanoic acid + CoA <=> AMP + Palmitoyl-CoA + Diphosphate (R01280, EC 6.2.1.3). Catalysed by long-chain-fatty-acid---CoA ligase: GFH48_02845, GFH48_09345, GFH48_37045.
- 3-Oxostearoyl-[acp] => (3R)-3-Hydroxyoctadecanoyl-[acyl-carrier protein]. 3-Oxostearoyl-[acp] + NADPH + H+ <=> (3R)-3-Hydroxyoctadecanoyl-[acyl-carrier protein] + NADP+ (R07763, EC 1.1.1.100). Catalysed by 3-oxoacyl-[acyl-carrier protein] reductase: GFH48_12045.

The pathway described above: Fatty acid metabolism - Streptomyces fagopyri
KEGG pathway sfy01212
Class: Pathway map

## Modules complete in this genome
- beta-Oxidation, acyl-CoA synthesis (M00086)
- beta-Oxidation (M00087)
